iECD_1391 (hscotthinton/COBRA-Matlab_Metabolic_Modeling_Course): Exchange
Organism: an organism or community that the file does not name
54 reactions and 5 genes.

1. O-acetyl-L-serine sulfhydrylase, EC 2.5.1.47
   Thiosulfate + O-Acetyl-L-serine -> Acetate + S-Sulfo-L-cysteine  (cytoplasm)
   Genes: ECBD_1260

2. glutathione peroxidase
   Hydrogen peroxide + 2 Reduced glutathione -> 2 H2O + Oxidized glutathione  (cytoplasm)
   Genes: ECBD_1935

3. 2-hydroxyhepta-2,4-diene-1,7-dioate isomerase
   2-Hydroxyhepta-2-4-dienedioate <-> 2-Oxohept-3-ene-1,7-dioate  (cytoplasm)
   Genes: ECBD_3666

4. agmatine/putrescine antiporter (periplasm)
   Agmatine [periplasm] + Putrescine [cytoplasm] <-> Putrescine [periplasm] + Agmatine [cytoplasm]
   Genes: ECBD_3086

5. diguanylate cyclase
   2 GTP -> 2 Diphosphate + cdigmp  (cytoplasm)
   Genes: lsrD

6. fe[e] Exchange
   Iron + fe_e ->  (extracellular)

Boundary reactions, extracellular, leaves the system: Ferrioxamine-B-fe; 4-Hydroxyphenylacetate; 4-Aminobenzoate; cis-Aconitate; Ferrioxamine-B; tricarballylate; Trithionate; 4-Hydroxy-L-threonine; Ferrioxamine-E-fe; Ferrioxamine-E; 2-3-dihydroxybenzoylserine trimer; Tetrathionate; Salmochelin-S4; Oxaloacetate; Salmochelin-S2-Fe-III; L-Cystine; 2-3-dihydroxybenzoylserine trimer-Fe-III; 2-Deoxy-D-ribose; Salmochelin-S4-Fe-III; D-Glycerate-2-phosphate; Formamide; Membrane LPS mixture; Salmochelin-SX; 2-Aminoethylphosphonate; Isocitrate; Phosphoenolpyruvate; O-antigen-x20-core-oligosaccharide-lipid-A; residual-atoms-of-reaction-DMBZIDSYN; Undecaprenyl diphosphate galactose-rhamnose-mannose-abequose-acetyl; Salmochelin-S2; N-Ribosylnicotinamide; Aminoimidazole-riboside; 1-deoxy-D-xylulose; 3-Phospho-D-glycerate; Ferrioxamine-G-fe; Undecaprenyl diphosphate galactose-rhamnose-mannose-abequose; D-Tagatose; L-gulonate; Ferrioxamine-G; Diacetyl; cellobiose; (R,R)-2,3-Butanediol; 1,3-Propanediol; Ribitol; Benzoate; D-Arabitol; KO-KDO-LIPID A.

Boundary reactions, extracellular, closed by default: Chitobiose.

Genes: ECBD_1260, ECBD_1935, ECBD_3666, ECBD_3086, lsrD